One subsystem of output_orthofinder_from_IAI1 (PaulineGHG/aucomana), a genome-scale metabolic model of an organism or community that the file does not name: 7 reactions and 8 genes.

reaction | equation | compartment | EC | gene rule | PMID
D-alanine:D-alanine ligase | 2 D-alanine + ATP → H+ + D-alanyl-D-alanine + phosphate + ADP | cytosol | - | (c0110) or (c0487) | -
UDP-N-acetylmuramoyl-tripeptide:D-alanyl-D- alanine ligase | UDP-N-acetyl-α-D-muramoyl-L-alanyl-γ-D-glutamyl-L-lysine + D-alanyl-D-alanine + ATP → H+ + UDP-N-acetyl-α-D-muramoyl-L-alanyl-γ-D-glutamyl-L-lysyl-D-alanyl-D-alanine + phosphate + ADP | cytosol | - | c0104 | -
glutamate racemase | L-glutamate ⇌ D-glutamate | cytosol | - | c4930 | -
UDP-N-acetylmuramoyl-L-alanine:D-glutamate ligase | UDP-N-acetyl-α-D-muramoyl-L-alanine + ATP + D-glutamate → UDP-N-acetyl-α-D-muramoyl-L-alanyl-D-glutamate + phosphate + ADP + H+ | cytosol | - | c0106 | -
UDP-N-acetylglucosamine 1-carboxyvinyltransferase | UDP-N-acetyl-α-D-glucosamine + phosphoenolpyruvate → UDP-N-acetyl-α-D-glucosamine-enolpyruvate + phosphate | cytosol | - | c3947 | -
UDP-N-acetylenolpyruvoylglucosamine reductase, FAD-binding | H+ + NADPH + UDP-N-acetyl-α-D-glucosamine-enolpyruvate → NADP+ + UDP-N-acetyl-α-D-muramate | cytosol | - | c4931 | -
UDP-N-acetylmuramate:L-alanine ligase | L-alanine + ATP + UDP-N-acetyl-α-D-muramate → H+ + UDP-N-acetyl-α-D-muramoyl-L-alanine + phosphate + ADP | cytosol | - | c0109 | -

Genes: c0104, c0110, c0487, c4930, c0109, c0106, c3947, c4931

Subsystem: UDP-N-acetylmuramoyl-pentapeptide biosynthesis II (lysine-containing)